One subsystem of AGORA2 Bacillus thuringiensis serovar thuringiensis str IS5056, a genome-scale metabolic model of Bacillus thuringiensis serovar thuringiensis str IS5056, version 2.01: 9 reactions and 16 genes.

reaction | equation | compartment | EC | gene rule | PMID
5aizc decarboxylase | 5-amino-1-(5-phospho-D-ribosyl)imidazole-4-carboxylate + H+ => 5-amino-1-(5-phospho-D-ribosyl)imidazole + CO2 | cytosol | 4.1.1.21 | (H175_RS01590 and H175_RS01595) or H175_RS01595 or H175_RS01590 | -
adenosine hydrolase | Adenosine + H2O => Adenine + D-ribose | cytosol | 3.2.2.8 | H175_RS13585 or H175_RS19055 or H175_RS26025 or H175_RS17695 or H175_RS14665 or H175_RS11780 | -
Purine-Nucleoside Phosphorylase (Deoxyadenosine) | 2-deoxyadenosine + phosphate <=> 2-Deoxy-D-ribose 1-phosphate + Adenine | cytosol | 2.4.2.1 | H175_RS24925 or H175_RS07340 or H175_RS20635 | -
Purine-Nucleoside Phosphorylase (Deoxyguanosine) | Deoxyguanosine + phosphate <=> 2-Deoxy-D-ribose 1-phosphate + Guanine | cytosol | 2.4.2.1, 2.4.2.4 | H175_RS24925 or H175_RS07340 or H175_RS20635 | -
Purine-Nucleoside Phosphorylase (Deoxyinosine) | Deoxyinosine + phosphate <=> 2-Deoxy-D-ribose 1-phosphate + Hypoxanthine | cytosol | 2.4.2.1, 2.4.2.4 | H175_RS24925 or H175_RS07340 or H175_RS20635 | -
Purine-Nucleoside Phosphorylase (Inosine) | Inosine + phosphate <=> Hypoxanthine + alpha-D-Ribose 1-phosphate | cytosol | 2.4.2.1, 2.4.2.15 | H175_RS07340 or H175_RS20635 or H175_RS24925 | -
Purine-Nucleoside Phosphorylase (Guanosine) | Guanosine + phosphate <=> Guanine + alpha-D-Ribose 1-phosphate | cytosol | 2.4.2.1, 2.4.2.15 | H175_RS24925 or H175_RS07340 or H175_RS20635 | -
5-Nucleotidase (IMP) | H2O + IMP => Inosine + phosphate | cytosol | 3.1.3.5, 3.1.3.99 | H175_RS15655 or H175_RS20705 | -
xanthine phosphoribosyltransferase | 5-Phospho-alpha-D-ribose 1-diphosphate + Xanthine => Diphosphate + Xanthosine 5-phosphate | cytosol | 2.4.2.22, 2.4.2.8 | (H175_RS00340 or H175_RS24370) or H175_RS07845 | -

Genes: H175_RS01590, H175_RS01595, H175_RS13585, H175_RS19055, H175_RS26025, H175_RS17695, H175_RS14665, H175_RS11780, H175_RS15655, H175_RS20705, H175_RS24925, H175_RS07340, H175_RS20635, H175_RS00340, H175_RS24370, H175_RS07845

Subsystem: Purine catabolism